Lactobacillus casei UW4 (Tjmoutinho/Lactobacillus): Nicotinate and nicotinamide metabolism
Organism: Lacticaseibacillus casei UW4
10 reactions and 9 genes.
The model file names no subsystems; reactions are grouped by the subsystem or pathway that their identifiers have in BiGG, VMH, KEGG or MetaCyc, so a group may be only a fragment of its pathway.

1. N-Ribosylnicotinamide:orthophosphate ribosyltransferase, EC 2.4.2.1
   Phosphate + N-Ribosylnicotinamide ⇌ H+ + Nicotinamide + Ribose 1-phosphate  (cytosol)
   Genes: 1051661_._4_._peg_._2277

2. Nicotinamide amidohydrolase, EC 3.5.1.19, 3.5.1.4
   H2O + Nicotinamide → NH3 + Niacin  (cytosol)
   Genes: 1051661_._4_._peg_._2698

3. Nicotinate D-ribonucleoside:orthophosphate ribosyltransferase, EC 2.4.2.1
   Phosphate + Nicotinate D-ribonucleoside ⇌ H+ + Niacin + Ribose 1-phosphate  (cytosol)
   Genes: 1051661_._4_._peg_._2277

4. Nicotinate D-ribonucleotide:diphosphate phosphoribosyltransferase, EC 2.4.2.11
   PPi + Nicotinate ribonucleotide ⇌ PRPP + Niacin  (cytosol)
   Genes: 1051661_._4_._peg_._1780 or 1051661_._4_._peg_._2697

5. Nicotinate-nucleotide:pyrophosphate phosphoribosyltransferase (carboxylating), EC 2.4.2.19
   H+ + PRPP + Quinolinate → CO2 + PPi + Nicotinate ribonucleotide  (cytosol)
   Genes: 1051661_._4_._peg_._935

6. ATP:nicotinamide-nucleotide adenylyltransferase, EC 2.7.7.1, 2.7.7.18
   ATP + Nicotinate ribonucleotide ⇌ PPi + Deamido-NAD  (cytosol)
   Genes: 1051661_._4_._peg_._434 or 1051661_._4_._peg_._434

7. deamido-NAD+:ammonia ligase (AMP-forming), EC 6.3.1.5, 6.3.5.1
   ATP + NH3 + Deamido-NAD → NAD + PPi + AMP + 2 H+  (cytosol)
   Genes: 1051661_._4_._peg_._1778

8. ATP:N-ribosylnicotinamide 5'-phosphotransferase, EC 2.7.1.22
   ATP + N-Ribosylnicotinamide ⇌ ADP + H+ + Nicotinamide ribonucleotide  (cytosol)
   Genes: 1051661_._4_._peg_._186

9. ATP:nicotinamide-nucleotide adenylyltransferase, EC 2.7.7.1, 2.7.7.18
   ATP + Nicotinamide ribonucleotide ⇌ NAD + PPi  (cytosol)
   Genes: 1051661_._4_._peg_._434

10. ATP:NAD+ 2'-phosphotransferase, EC 2.7.1.23
   ATP + NAD ⇌ NADP + ADP + H+  (cytosol)
   Genes: 1051661_._4_._peg_._1365